Lysine degradation in Shewanella baltica (strain OS678)
Subsystem of Path2Models BMID000000142029, a genome-scale metabolic model of Shewanella baltica (strain OS678). It holds 9 reactions and 14 genes.
The model assigns no subsystems; reactions are grouped by the KEGG pathway of their KEGG reaction, so a group may be only a fragment of its pathway. Arrows are two-way because the pipeline did not curate directions.

1. (S)-3-Hydroxybutanoyl-CoA hydro-lyase (MNXR1863_i), EC 4.2.1.-, 4.2.1.116, 4.2.1.17, 4.2.1.55
   H2O + crotonoyl-CoA(4-) <-> (S)-3-hydroxybutanoyl-CoA(4-)  (intracellular)
   Genes: fadB [Sbal678_0020] or fadJ [Sbal678_2864] or MetaCyc_GJDB_856_MONOMER or MetaCyc_GJDB_1601_MONOMER or MetaCyc_GJDB_1602_MONOMER or MetaCyc_GJDB_3078_MONOMER or MetaCyc_GJDB_4069_MONOMER

2. (S)-3-Hydroxybutanoyl-CoA:NAD+ oxidoreductase (MNXR2899_i), EC 1.1.1.157, 1.1.1.211, 1.1.1.35
   H(+) + NADH(2-) + acetoacetyl-CoA(4-) <-> (S)-3-hydroxybutanoyl-CoA(4-) + NAD(+)  (intracellular)
   Genes: fadB [Sbal678_0020] or fadJ [Sbal678_2864]

3. 4-Trimethylammoniobutanal:NAD+ 1-oxidoreductase (MNXR6959_i), EC 1.2.1.3, 1.2.1.47
   H2O + NAD(+) + 4-trimethylammoniobutanal <-> 2 H(+) + NADH(2-) + 4-(trimethylammonio)butanoate  (intracellular)
   Genes: exaC [Sbal678_0257]

4. Butanoyl-CoA:(acceptor) 2,3-oxidoreductase (MNXR410_i), EC 1.3.1.44, 1.3.8.1, 1.3.99.2
   H(+) + NADH(2-) + crotonoyl-CoA(4-) <-> butanoyl-CoA + NAD(+)  (intracellular)
   Genes: fadE [Sbal678_2070]

5. Acetyl-CoA:acetyl-CoA C-acetyltransferase (MNXR341_i), EC 2.3.1.16, 2.3.1.9
   CoA + acetoacetyl-CoA(4-) <-> 2 acetyl-CoA(4-)  (intracellular)
   Genes: SBAL678_RS31135 [Sbal678_1562]

6. Acetyl-CoA:N6-hydroxy-L-lysine 6-acetyltransferase (MNXR7738_i), EC 2.3.1.102
   CoA + N(6)-acetyl-N(6)-hydroxy-L-lysine zwitterion <-> acetyl-CoA(4-) + N(6)-hydroxy-L-lysine zwitterion  (intracellular)

7. L-lysine,NADPH:oxygen oxidoreductase (6-hydroxylating) (MNXR6565_i), EC 1.14.13.59
   H2O + N(6)-hydroxy-L-lysine zwitterion + NADP(+) <-> dioxygen + NADPH + L-lysinium(1+)  (intracellular)
   Genes: SBAL678_RS37495 [Sbal678_2816] or MetaCyc_GJDB_2896_MONOMER

8. 2-Oxoadipate:lipoamde 2-oxidoreductase(decarboxylating and acceptor-succinylating) (MNXR48472_i), EC 1.2.4.2
   2 H(+) + 2-oxoadipate(2-) + Enzyme N6-(lipoyl)lysine <-> CO(2) + [Dihydrolipoyllysine-residue succinyltransferase] S-glutaryldihydrolipoyllysine  (intracellular)
   Genes: SBAL678_RS36505 [Sbal678_2631]

9. Glutaryl-CoA:dihydrolipoamide S-succinyltransferase (MNXR15077_i), EC 2.3.1.61
   dihydrolipoylprotein + glutaryl-CoA(5-) <-> CoA + [Dihydrolipoyllysine-residue succinyltransferase] S-glutaryldihydrolipoyllysine  (intracellular)
   Genes: odhB [Sbal678_2630]